One subsystem of 174.80 (emmamglass/PATHGENN), a genome-scale metabolic model of Leptospira borgpetersenii: 7 reactions and 12 genes.
The model file names no subsystems; reactions are grouped by the subsystem or pathway that their identifiers have in BiGG, VMH, KEGG or MetaCyc, so a group may be only a fragment of its pathway.
The model names genes by KEGG entries, such as ceu:A7L45_06245. These are probably homologs, not this organism's own genes.

1. Reduced Ferredoxin:Acetylene Oxidoreductase (Atp-Hydrolysing), EC 1.18.6.1
   Ethyne + H2O + ATP + H+ + Reducedferredoxin ⇌ Ethylene + ADP + Phosphate + Oxidizedferredoxin  (cytosol)
   Genes: ceu:A7L45_06245 or mmt:Metme_1460 or metf:CFE53_03355

2. Chloroacetaldehyde:NAD+ oxidoreductase, EC 1.2.1.-, 1.2.1.3
   2-Chloroethanal + H2O + NAD ⇌ Chloroacetic acid + NADH + 2 H+  (cytosol)
   Genes: lbj:LBJ_0465 or sld:T261_0279

3. cis-1,3-Dichloropropene chlorohydrolase, EC 3.8.1.5
   cis-1,3-Dichloropropene + H2O ⇌ H+ + Cl- + cis-3-Chloro-2-propene-1-ol  (cytosol)
   Genes: slj:EGC82_02430

4. 1,2-Dichloroethane halidohydrolase, EC 3.8.1.5
   Dutch liquid + H2O ⇌ 2-Chloroethanol + H+ + Cl-  (cytosol)
   Genes: slj:EGC82_02430

5. trans-1,3-Dichloropropene chlorohydrolase, EC 3.8.1.5
   trans-1,3-Dichloropropene + H2O ⇌ trans-3-Chloro-2-propene-1-ol + H+ + Cl-  (cytosol)
   Genes: slj:EGC82_02430

6. cis-3-Chloro-2-propene-1-ol:NAD+ oxidoreductase, EC 1.1.1.1
   cis-3-Chloro-2-propene-1-ol + NAD ⇌ NADH + H+ + cis-3-Chloroallyl aldehyde  (cytosol)
   Genes: caby:Cabys_569 or lbj:LBJ_2359 or bxe:Bxe_C1266 or awo:Awo_c17360 or lil:LA_0325 or tpe:Tpen_1516

7. rxn06890, EC 1.2.1.3
   cis-3-Chloroallyl aldehyde + H2O → cis-3-Chloroacrylic acid + 3 H+  (cytosol)
   Genes: lbj:LBJ_0465 or sld:T261_0279

Subsystem: Chloroalkane and chloroalkene degradation